AGORA2 Escherichia coli PA10: Pentose phosphate pathway
Organism: Escherichia coli PA10
25 reactions and 19 genes.

1. 5-dehydro-D-gluconate reductase, EC 1.1.1.69
   5-Dehydro-D-gluconate + H+ + NADPH ⇌ D-gluconate + NADP+  (cytosol)
   MetaNetX MNXR7181

2. gluconokinase, EC 2.7.1.12
   ATP + D-gluconate → 6-Phospho-D-gluconate + ADP + H+  (cytosol)
   Genes: ECPA10_RS23985
   Rhea 19436; KEGG R01737; MetaNetX MNXR100390

3. 6-phosphogluconate dehydratase, EC 4.2.1.12
   6-Phospho-D-gluconate → 2-Dehydro-3-deoxy-D-gluconate 6-phosphate + H2O  (cytosol)
   Genes: 1005494.3.2458_2.peg
   MetaNetX MNXR1874

4. 2-dehydro-3-deoxy-phosphogluconate aldolase, EC 4.1.2.14
   2-Dehydro-3-deoxy-D-gluconate 6-phosphate → Glyceraldehyde 3-phosphate + Pyruvate  (cytosol)

5. 2-Deoxy-D-ribose-5-phosphate acetaldehyde-lyase, EC 4.1.2.4
   2-deoxy-D-ribose 5-phosphate(2-) ⇌ Acetaldehyde + Glyceraldehyde 3-phosphate  (cytosol)
   Genes: ECPA10_RS29530
   MetaNetX MNXR50871

6. Transaldolase, EC 2.2.1.2
   Glyceraldehyde 3-phosphate + Sedoheptulose 7-phosphate ⇌ D-Erythrose 4-phosphate + D-Fructose 6-phosphate  (cytosol)
   Genes: 1005494.3.3346_41.peg or 1005494.3.5423_41.peg
   KEGG R01827; MetaNetX MNXR104715

7. Sedoheptulose 1,7-bisphosphate D-glyceraldehyde-3-phosphate-lyase, EC 4.1.2.13
   Sedoheptulose 1,7-bisphosphate ⇌ Dihydroxyacetone phosphate + D-Erythrose 4-phosphate  (cytosol)
   Genes: ECPA10_RS21400 or ECPA10_RS15855
   MetaNetX MNXR2186

8. Transketolase, EC 2.2.1.1
   D-Erythrose 4-phosphate + D-xylulose 5-phosphate(2-) ⇌ D-Fructose 6-phosphate + Glyceraldehyde 3-phosphate  (cytosol)
   Genes: 1005494.3.3347_42.peg or 1005494.3.3862_42.peg
   KEGG R01830; MetaNetX MNXR104869

9. Transketolase, EC 2.2.1.1
   alpha-D-Ribose 5-phosphate + D-xylulose 5-phosphate(2-) ⇌ Glyceraldehyde 3-phosphate + Sedoheptulose 7-phosphate  (cytosol)
   Genes: 1005494.3.3347_42.peg or 1005494.3.3862_42.peg
   MetaNetX MNXR104868

10. ATPSedoheptulose 7-phosphate 1-phosphotransferase, EC 2.7.1.11
   ATP + Sedoheptulose 7-phosphate → ADP + H+ + Sedoheptulose 1,7-bisphosphate  (cytosol)
   Genes: ECPA10_RS27010
   MetaNetX MNXR4174

11. Phosphogluconate Dehydrogenase, EC 1.1.1.351, 1.1.1.44
   6-Phospho-D-gluconate + NADP+ → CO2 + NADPH + D-ribulose 5-phosphate(2-)  (cytosol)
   Genes: 1005494.3.2738_18.peg
   Rhea 10119; KEGG R01528; MetaNetX MNXR100389

12. Ribulose 5-Phosphate 3-Epimerase, EC 5.1.3.1
   D-ribulose 5-phosphate(2-) ⇌ D-xylulose 5-phosphate(2-)  (cytosol)
   Genes: ECPA10_RS23690
   KEGG R01529; MetaNetX MNXR104083

13. Ribose-5-Phosphate Isomerase, EC 5.3.1.6
   alpha-D-Ribose 5-phosphate ⇌ D-ribulose 5-phosphate(2-)  (cytosol)
   MetaNetX MNXR104084

14. Deoxyribokinase, EC 2.7.1.15
   ATP + 2-deoxy-D-ribose → 2-deoxy-D-ribose 5-phosphate(2-) + ADP + H+  (cytosol)
   Genes: ECPA10_RS26180
   Rhea 30874; KEGG R02750; MetaNetX MNXR97781

15. 2-Deoxy-D-Ribose 1-Phosphate 1, 5-Phosphomutase Ec:5.4.2.7
   2-Deoxy-D-ribose 1-phosphate ⇌ 2-deoxy-D-ribose 5-phosphate(2-)  (cytosol)
   Genes: ECPA10_RS29540
   MetaNetX MNXR4396

16. glucose 6-phosphate dehydrogenase
   D-Glucose 6-phosphate + NADP+ → 6-phospho-D-glucono-1,5-lactone + H+ + NADPH  (cytosol)
   Genes: ECPA10_RS13865

17. 6-Phosphogluconolactonase, EC 3.1.1.31
   6-phospho-D-glucono-1,5-lactone + H2O → 6-Phospho-D-gluconate + H+  (cytosol)
   Genes: 1005494.3.916_32.peg
   Rhea 12559; KEGG R02035; MetaNetX MNXR102539

18. Glucose dehydrogenase (ubiquinone-8 as acceptor), periplasmatic
   D-glucose [periplasm] + H2O [periplasm] + Ubiquinone-8 [cytosol] → D-gluconate [periplasm] + H+ [periplasm] + Ubiquinol-8 [cytosol]

19. L-idonate 5-dehydrogenase, EC 1.1.1.264
   5-Dehydro-D-gluconate + H+ + NADH ⇌ L-Idonate + NAD+  (cytosol)
   MetaNetX MNXR21918

20. Phosphopentomutase, EC 5.4.2.-, 5.4.2.2, 5.4.2.7
   alpha-D-Ribose 1-phosphate ⇌ alpha-D-Ribose 5-phosphate  (cytosol)
   Genes: ECPA10_RS29540
   MetaNetX MNXR103115

21. Phosphoribosylpyrophosphate Synthetase, EC 2.7.6.1
   ATP + alpha-D-Ribose 5-phosphate ⇌ AMP + H+ + 5-Phospho-alpha-D-ribose 1-diphosphate  (cytosol)
   Genes: ECPA10_RS09400
   MetaNetX MNXR103215

22. Ribokinase, EC 2.7.1.15
   ATP + D-ribose → ADP + H+ + alpha-D-Ribose 5-phosphate  (cytosol)
   Genes: ECPA10_RS26180
   MetaNetX MNXR103431

23. D-Ribulokinase, EC 2.7.1.47
   ATP + D-ribulose → ADP + H+ + D-ribulose 5-phosphate(2-)  (cytosol)
   Genes: ECPA10_RS00695

24. L-ribulokinase (L-ribulose), EC 2.7.1.16
   ATP + L-Ribulose → ADP + H+ + L-Ribulose 5-phosphate  (cytosol)
   Genes: ECPA10_RS00695
   MetaNetX MNXR5448

25. Xylulokinase, EC 2.7.1.17
   ATP + D-xylulose → ADP + H+ + D-xylulose 5-phosphate(2-)  (cytosol)
   Genes: ECPA10_RS24875
   KEGG R01639; MetaNetX MNXR105255